One subsystem of AGORA2 Enterococcus faecalis TR197, a genome-scale metabolic model of Enterococcus faecalis TR197, version 2.01: 4 reactions and 4 genes.

1. Acetoacetyl Coenzyme A:Acetate Coa-Transferase, EC 6.2.1.16
   Acetoacetate + ATP + Coenzyme A → Acetoacetyl-CoA + AMP + Diphosphate  (cytosol)
   Genes: WOK_RS06610 and unknown gene

2. 2-Oxobutanoate formate lyase, EC 2.3.1.54
   2-Oxobutanoate + Coenzyme A → Formate + Propanoyl-CoA  (cytosol)
   Genes: WOK_RS12860

3. Phosphate acetyltransferase, EC 2.3.1.8
   hydrogenphosphate + Propanoyl-CoA → Coenzyme A + Propanoyl phosphate  (cytosol)
   Genes: WOK_RS09480

4. Propionate kinase, EC 2.7.2.1
   ADP + Propanoyl phosphate ⇌ ATP + Propionate  (cytosol)
   Genes: WOK_RS14990

Genes: WOK_RS06610, WOK_RS12860, WOK_RS14990, WOK_RS09480

Subsystem: Propanoate metabolism